One subsystem of H. lacustris strain nies (asaldivar93/haematococcus_lacustris), a genome-scale metabolic model of an organism or community that the file does not name: 3 reactions and 3 genes.
The model file names no subsystems; reactions are grouped by the subsystem or pathway that their identifiers have in BiGG, VMH, KEGG or MetaCyc, so a group may be only a fragment of its pathway.

1. maleylacetoacetate isomerase, EC 5.2.1.2
   4-Maleylacetoacetate → 4-Fumarylacetoacetate  (cytoplasm)
   Genes: KAJ9518630.1

2. fumarylacetoacetase, EC 3.7.1.2
   4-Fumarylacetoacetate + H2O → Acetoacetate + Fumarate + H+  (cytoplasm)
   Genes: KAJ9505651.12

3. methylamine:oxygen oxidoreductase (deaminating) (copper-containing), EC 1.4.3.21, 1.4.3.6
   H2O + Methylamine + O2 ⇌ Formaldehyde + Hydrogen peroxide + Ammonium  (cytoplasm)
   Genes: KAJ9529169.1

Subsystem: Tyrosine metabolism